Peptidoglycan biosynthesis - Brucella abortus BDW
KEGG pathway babb00550
Organism: Brucella abortus BDW (Prokaryotes > Bacteria > Alphaproteobacteria > Brucella)
Derived from the reference map by orthology, which does not show that the pathway is active here.
Class: Metabolism > Glycan biosynthesis and metabolism

[Reactions]
* UDP-N-acetyl-alpha-D-glucosamine => UDP-N-acetyl-3-(1-carboxyvinyl)-D-glucosamine. Phosphoenolpyruvate + UDP-N-acetyl-alpha-D-glucosamine <=> UDP-N-acetyl-3-(1-carboxyvinyl)-D-glucosamine + Orthophosphate (R00660, EC 2.5.1.7). Catalysed by UDP-N-acetylglucosamine 1-carboxyvinyltransferase: murA (DK48_1821).
* UDP-N-acetyl-3-(1-carboxyvinyl)-D-glucosamine => UDP-N-acetylmuramate. UDP-N-acetylmuramate + NAD+ <=> UDP-N-acetyl-3-(1-carboxyvinyl)-D-glucosamine + NADH + H+ (R03191, EC 1.3.1.98). Catalysed by UDP-N-acetylmuramate dehydrogenase: murB (DK48_707).
* UDP-N-acetylmuramate => UDP-N-acetylmuramoyl-L-alanine. ATP + UDP-N-acetylmuramate + L-Alanine <=> ADP + Orthophosphate + UDP-N-acetylmuramoyl-L-alanine (R03193, EC 6.3.2.8). Catalysed by UDP-N-acetylmuramate--alanine ligase: murC (DK48_706).
* UDP-N-acetylmuramoyl-L-alanine => UDP-N-acetylmuramoyl-L-alanyl-D-glutamate. ATP + UDP-N-acetylmuramoyl-L-alanine + D-Glutamate <=> ADP + Orthophosphate + UDP-N-acetylmuramoyl-L-alanyl-D-glutamate (R02783, EC 6.3.2.9). Catalysed by UDP-N-acetylmuramoylalanine--D-glutamate ligase: murD (DK48_703).
* UDP-N-acetylmuramoyl-L-alanyl-gamma-D-glutamyl-L-lysine + D-Alanyl-D-alanine => UDPMurNAc(oyl-L-Ala-D-gamma-Glu-L-Lys-D-Ala-D-Ala). ATP + UDP-N-acetylmuramoyl-L-alanyl-gamma-D-glutamyl-L-lysine + D-Alanyl-D-alanine <=> ADP + Orthophosphate + UDPMurNAc(oyl-L-Ala-D-gamma-Glu-L-Lys-D-Ala-D-Ala) (R04573, EC 6.3.2.10). Catalysed by UDP-N-acetylmuramoyl-tripeptide--D-alanyl-D-alanine ligase: murF (DK48_701).
* UDPMurNAc(oyl-L-Ala-D-gamma-Glu-L-Lys-D-Ala-D-Ala) + di-trans,poly-cis-Undecaprenyl phosphate => MurAc(oyl-L-Ala-D-gamma-Glu-L-Lys-D-Ala-D-Ala)-diphospho-undecaprenol. UDPMurNAc(oyl-L-Ala-D-gamma-Glu-L-Lys-D-Ala-D-Ala) + di-trans,poly-cis-Undecaprenyl phosphate <=> UMP + MurAc(oyl-L-Ala-D-gamma-Glu-L-Lys-D-Ala-D-Ala)-diphospho-undecaprenol (R05629, EC 2.7.8.13). Catalysed by phospho-N-acetylmuramoyl-pentapeptide-transferase: mraY (DK48_702).
* MurAc(oyl-L-Ala-D-gamma-Glu-L-Lys-D-Ala-D-Ala)-diphospho-undecaprenol => Undecaprenyl-diphospho-N-acetylmuramoyl-(N-acetylglucosamine)-L-alanyl-gamma-D-glutamyl-L-lysyl-D-alanyl-D-alanine. MurAc(oyl-L-Ala-D-gamma-Glu-L-Lys-D-Ala-D-Ala)-diphospho-undecaprenol + UDP-N-acetyl-alpha-D-glucosamine <=> Undecaprenyl-diphospho-N-acetylmuramoyl-(N-acetylglucosamine)-L-alanyl-gamma-D-glutamyl-L-lysyl-D-alanyl-D-alanine + UDP (R05662, EC 2.4.1.227). Catalysed by UDP-N-acetylglucosamine--N-acetylmuramyl-(pentapeptide) pyrophosphoryl-undecaprenol N-acetylglucosamine transferase: murG (DK48_705).
* UDP-N-acetylmuramoyl-L-alanyl-D-glutamate => UDP-N-acetylmuramoyl-L-alanyl-gamma-D-glutamyl-meso-2,6-diaminopimelate. ATP + UDP-N-acetylmuramoyl-L-alanyl-D-glutamate + meso-2,6-Diaminoheptanedioate <=> ADP + Orthophosphate + UDP-N-acetylmuramoyl-L-alanyl-gamma-D-glutamyl-meso-2,6-diaminopimelate (R02788, EC 6.3.2.13). Catalysed by UDP-N-acetylmuramoyl-L-alanyl-D-glutamate--2,6-diaminopimelate ligase: murE (DK48_700).
* UDP-N-acetylmuramoyl-L-alanyl-gamma-D-glutamyl-meso-2,6-diaminopimelate + D-Alanyl-D-alanine => UDP-N-acetylmuramoyl-L-alanyl-D-glutamyl-6-carboxy-L-lysyl-D-alanyl-D-alanine. ATP + UDP-N-acetylmuramoyl-L-alanyl-gamma-D-glutamyl-meso-2,6-diaminopimelate + D-Alanyl-D-alanine <=> ADP + Orthophosphate + UDP-N-acetylmuramoyl-L-alanyl-D-glutamyl-6-carboxy-L-lysyl-D-alanyl-D-alanine (R04617, EC 6.3.2.10). Catalysed by UDP-N-acetylmuramoyl-tripeptide--D-alanyl-D-alanine ligase: murF.
* UDP-N-acetylmuramoyl-L-alanyl-D-glutamyl-6-carboxy-L-lysyl-D-alanyl-D-alanine + di-trans,poly-cis-Undecaprenyl phosphate => Undecaprenyl-diphospho-N-acetylmuramoyl-L-alanyl-D-glutamyl-meso-2,6-diaminopimeloyl-D-alanyl-D-alanine. UDP-N-acetylmuramoyl-L-alanyl-D-glutamyl-6-carboxy-L-lysyl-D-alanyl-D-alanine + di-trans,poly-cis-Undecaprenyl phosphate <=> UMP + Undecaprenyl-diphospho-N-acetylmuramoyl-L-alanyl-D-glutamyl-meso-2,6-diaminopimeloyl-D-alanyl-D-alanine (R05630, EC 2.7.8.13). Catalysed by phospho-N-acetylmuramoyl-pentapeptide-transferase: mraY.
* Undecaprenyl-diphospho-N-acetylmuramoyl-L-alanyl-D-glutamyl-meso-2,6-diaminopimeloyl-D-alanyl-D-alanine => Undecaprenyl-diphospho-N-acetylmuramoyl-(N-acetylglucosamine)-L-alanyl-D-glutamyl-meso-2,6-diaminopimeloyl-D-alanyl-D-alanine. Undecaprenyl-diphospho-N-acetylmuramoyl-L-alanyl-D-glutamyl-meso-2,6-diaminopimeloyl-D-alanyl-D-alanine + UDP-N-acetyl-alpha-D-glucosamine <=> Undecaprenyl-diphospho-N-acetylmuramoyl-(N-acetylglucosamine)-L-alanyl-D-glutamyl-meso-2,6-diaminopimeloyl-D-alanyl-D-alanine + UDP (R05032, EC 2.4.1.227). Catalysed by UDP-N-acetylglucosamine--N-acetylmuramyl-(pentapeptide) pyrophosphoryl-undecaprenol N-acetylglucosamine transferase: murG.
* UDP-N-acetyl-3-(1-carboxyvinyl)-D-glucosamine => UDP-N-acetylmuramate. UDP-N-acetylmuramate + NADP+ <=> UDP-N-acetyl-3-(1-carboxyvinyl)-D-glucosamine + NADPH + H+ (R03192, EC 1.3.1.98). Catalysed by UDP-N-acetylmuramate dehydrogenase: murB.
* D-Alanine <=> D-Alanyl-D-alanine. ATP + 2 D-Alanine <=> ADP + Orthophosphate + D-Alanyl-D-alanine (R01150, EC 6.3.2.4). Catalysed by D-alanine-D-alanine ligase: DK48_708, ddlA (DK48_853).
* trans,trans-Farnesyl diphosphate => di-trans,poly-cis-Undecaprenyl diphosphate. trans,trans-Farnesyl diphosphate + 8 Isopentenyl diphosphate <=> di-trans,poly-cis-Undecaprenyl diphosphate + 8 Diphosphate (R06447, EC 2.5.1.31). Catalysed by undecaprenyl diphosphate synthase: uppS (DK48_958).
* di-trans,poly-cis-Undecaprenyl diphosphate => di-trans,poly-cis-Undecaprenyl phosphate. di-trans,poly-cis-Undecaprenyl diphosphate + H2O <=> di-trans,poly-cis-Undecaprenyl phosphate + Orthophosphate (R05627, EC 3.6.1.27). Catalysed by undecaprenyl-diphosphatase: uppP (DK48_2851).

[Other genes on the map]
* mtgA (DK48_390): monofunctional biosynthetic peptidoglycan transglycosylase [K03814; EC 2.4.99.28]
* DK48_1195: penicillin-binding , 1A family protein [K05366; EC 2.4.99.28, 3.4.16.4]
* DK48_1507: penicillin-binding , 1A family protein [K05366; EC 2.4.99.28, 3.4.16.4]
* DK48_1991: penicillin-binding , 1A family protein [K05366; EC 2.4.99.28, 3.4.16.4]
* ftsW (DK48_704): cell division protein FtsW [K03588; EC 2.4.99.28]
* DK48_699: penicillin binding transpeptidase domain protein [K03587; EC 3.4.16.4]
* DK48_1120: D-alanyl-D-alanine carboxypeptidase family protein [K07258; EC 3.4.16.4]
* DK48_945: D-alanyl-D-alanine carboxypeptidase family protein [K07258; EC 3.4.16.4]
